AAA278O22_SEED_model (celawson87/reverseEcology): Carotenoid biosynthesis
Organism: an organism or community that the file does not name
3 reactions and 1 gene.
The model file names no subsystems; reactions are grouped by the subsystem or pathway that their identifiers have in BiGG, VMH, KEGG or MetaCyc, so a group may be only a fragment of its pathway.

1. Geranylgeranyl-diphosphate:geranylgeranyl-diphosphate, EC 2.5.1.32
   2 Geranylgeranyl diphosphate => PPi + Prephytoene diphosphate  (cytosol_0)
   Genes: kb|g.261686.CDS.1007

2. prephytoene diphosphate:geranylgeranyl-diphosphate, EC 2.5.1.32
   Prephytoene diphosphate => Phytoene + PPi  (cytosol_0)
   Genes: kb|g.261686.CDS.1007

3. prephytoene diphosphate:geranylgeranyl-diphosphate, EC 2.5.1.32
   Prephytoene diphosphate => 15-cis-Phytoene + PPi  (cytosol_0)
   Genes: kb|g.261686.CDS.1007